Organism: Bos taurus
Category: Metabolite Pathway / Metabolic
Propagated by homology from SMP0024196

## Reactions among these elements
1. Dihydroxyacetone phosphate + NADH => Glycerol 3-phosphate + NAD; catalyst: Glycerol-3-phosphate dehydrogenase [NAD(+)], cytoplasmic (GPD1)
2. Linoleoyl-CoA + Glycerol 3-phosphate => Coenzyme A + LysoPA(18:2(9Z,12Z)/0:0); catalyst: Glycerol-3-phosphate acyltransferase (GNPAT), glycerol-3-phosphate acyltransferase
3. LysoPA(18:2(9Z,12Z)/0:0) + Tetracosanoyl-CoA   => Coenzyme A + PA(18:2(9Z,12Z)/24:0); catalyst: 1-Acyl-sn-glycerol-3-phosphate acyltransferase (AGPAT1)
4. PA(18:2(9Z,12Z)/24:0) + Water => DG(18:2(9Z,12Z)/24:0/0:0) + Phosphate; catalyst: Phosphatidate phosphatase
5. DG(18:2(9Z,12Z)/24:0/0:0) + α-Linolenoyl-CoA => TG(18:2(9Z,12Z)/24:0/18:3(9Z,12Z,15Z)) + Coenzyme A; catalyst: Diacylglycerol O-acyltransferase

## Proteins
Glycerol-3-phosphate dehydrogenase [NAD(+)], cytoplasmic (GPD1, Q5EA88)

## Metabolites
Coenzyme A; DG(18:2(9Z,12Z)/24:0/0:0); Dihydroxyacetone phosphate; Glycerol 3-phosphate; Hydrogen Ion; Linoleoyl-CoA; LysoPA(18:2(9Z,12Z)/0:0); NAD; NADH; PA(18:2(9Z,12Z)/24:0); Phosphate; Tetracosanoyl-CoA  ; TG(18:2(9Z,12Z)/24:0/18:3(9Z,12Z,15Z)); Water; α-Linolenoyl-CoA

## Summary
A triglyceride (TG, triacylglycerol, TAG, or triacylglyceride) is an ester derived from glycerol and three fatty acids. Triglycerides are the main constituents of body fat in humans and other animals, as well as vegetable fat. They are also present in the blood to enable the bidirectional transference of adipose fat and blood glucose from the liver, and are a major component of human skin oils. (Wikipedia) De novo biosynthesis of triglycerides is also known as the phosphatidic acid pathway, and it is mainly associated with the liver and adipose tissue. All membrane-localized enzymes are coloured dark green in the image. First, dihydroxyacetone phosphate (or glycerone phosphate) from glycolysis is used by the cytosolic enzyme glycerol-3-phosphate dehydrogenase [NAD(+)] to synthesize sn-glycerol 3-phosphate. Second, the mitochondrial outer membrane enzyme glycerol-3-phosphate acyltransferase esterifies an acyl-group to the sn-1 position of sn-glycerol 3-phosphate to form 1-acyl-sn-glycerol 3-phosphate (lysophosphatidic acid or LPA). The next three steps are localized to the endoplasmic reticulum membrane. The enzyme 1-acyl-sn-glycerol-3-phosphate acyltransferase converts LPA into phosphatidic acid (1,2-diacyl-sn-glycerol 3-phosphate) by esterifying an acyl-group to the sn-2 position of the glycerol backbone. Next, magnesium-dependent phosphatidate phosphatase catalyzes the conversion of phosphatidic acid into diacylglycerol. Last, the enzyme diacylglycerol O-acyltransferase synthesizes triacylglycerol from diacylglycerol and a fatty acyl-CoA.

## References
PMID 16305752, PMID 16276094, PMID 11860120, PMID 19393038, PMID 11827942, PMID 12077321

Pathway: De Novo Triacylglycerol Biosynthesis TG(18:2(9Z,12Z)/24:0/18:3(9Z,12Z,15Z)) (SMP0156685, PW158354)